Gut microbiome atlas model msp_0655: Folate biosynthesis
Organism: [Ruminococcus] sp. 2789STDY5608817 / [Eubacterium] sp. 2789STDY5834872 (metagenomic species pangenome msp_0655)
4 reactions.
The model file names no subsystems; reactions are grouped by the subsystem or pathway that their identifiers have in BiGG, VMH, KEGG or MetaCyc, so a group may be only a fragment of its pathway.

- ATP + L-Glutamate + Tetrahydrofolate -> ADP + Phosphate + H+ + THF-L-glutamate in the cytosol. Tetrahydrofolate:L-glutamate gamma-ligase (ADP-forming) (EC 6.3.2.17), no gene assigned.
- NADH + H+ + Dihydrobiopterin -> NAD + Tetrahydrobiopterin in the cytosol. NADH:6,7-dihydropteridine oxidoreductase (EC 1.5.1.34), no gene assigned.
- NADPH + H+ + Dihydrobiopterin -> NADP + Tetrahydrobiopterin in the cytosol. NADPH:6,7-dihydropteridine oxidoreductase (EC 1.5.1.34), no gene assigned.
- ATP + L-Glutamate + Dihydropteroate -> ADP + Phosphate + H+ + Dihydrofolate in the cytosol. 7,8-dihydropteroate:L-glutamate ligase (ADP-forming) (EC 6.3.2.12, 6.3.2.17), no gene assigned.